CoA synthesis in Escherichia coli 90 0091
Subsystem of AGORA2 Escherichia coli 90 0091, a genome-scale metabolic model of Escherichia coli 90 0091, version 2.01. It holds 13 reactions and 12 genes.

reaction | equation | compartment | EC | gene rule | PMID
ATP:Pantothenate 4-Phosphotransferase | ATP + pantetheine <-> ADP + H+ + Pantetheine 4-phosphate | cytosol | 2.7.1.33 | 1005400.3.5149_7.peg | -
Phosphopantetheine Adenylyltransferase (Ec 2.7.7.3) | ATP + H+ + Pantetheine 4-phosphate -> Dephospho-CoA + Diphosphate | cytosol | - | 1005400.3.4754_15.peg | -
Dephospho Coenzyme A Kinase | ATP + Dephospho-CoA -> ADP + CoA + H+ | cytosol | 2.7.1.24 | 1005400.3.371_12.peg | -
2 dehydropantoate formaldehyde lyase 3 methyl 2 oxobutanoate forming | 2-Dehydropantoate <-> 3-methyl-2-oxobutanoate + formaldehyde | cytosol | - | BC08_RS27685 | -
3-methyl-2-oxobutanoate hydroxymethyltransferase | 3-methyl-2-oxobutanoate + H2O + 5,10-Methylenetetrahydrofolate -> 2-Dehydropantoate + 5,6,7,8-Tetrahydrofolate | cytosol | 2.1.2.11 | 1005400.3.405.peg | -
2-dehydropantoate 2-reductase | 2-Dehydropantoate + H+ + NADPH -> NADP+ + (R)-Pantoate | cytosol | 1.1.1.169 | 1005400.3.741.peg | -
pantothenate synthase | beta-alanine + ATP + (R)-Pantoate -> AMP + H+ + (R)-Pantothenate + Diphosphate | cytosol | 6.3.2.1 | 1005400.3.404.peg | -
Pantothenate Kinase | ATP + (R)-Pantothenate -> D-4-Phosphopantothenate + ADP + H+ | cytosol | 2.7.1.33 | 1005400.3.5149_7.peg | -
Phosphopantothenate-Cysteine Ligase | D-4-Phosphopantothenate + ATP + L-cysteine -> N-((R)-4-Phosphopantothenoyl)-L-cysteine + AMP + H+ + Diphosphate | cytosol | 6.3.2.-, 6.3.2.5 | BC08_RS25455 | -
Phosphopantothenoylcysteine Decarboxylase | N-((R)-4-Phosphopantothenoyl)-L-cysteine + H+ -> CO2 + Pantetheine 4-phosphate | cytosol | 4.1.1.36 | 1005400.3.4759.peg | -
(R)-4-Phosphopantothenate:L-Cysteine Ligase Ec:6.3.2.5 | D-4-Phosphopantothenate + CTP + L-cysteine -> N-((R)-4-Phosphopantothenoyl)-L-cysteine + CMP + H+ + Diphosphate | cytosol | 6.3.2.5 | 1005400.3.4759.peg | -
acyl-carrier protein synthase | apoprotein + CoA -> acyl carrier protein + H+ + adenosine 3,5-bismonophosphate(4-) | cytosol | 2.7.8.7 | BC08_RS19760 or BC08_RS08015 | -
[acyl-carrier-protein] phosphodiesterase | acyl carrier protein + H2O -> apoprotein + H+ + Pantetheine 4-phosphate | cytosol | 3.1.4.14 | BC08_RS03745 | -